Urea cycle in Staphylococcus epidermidis NIH051475
Subsystem of AGORA2 Staphylococcus epidermidis NIH051475, a genome-scale metabolic model of Staphylococcus epidermidis NIH051475, version 2.01. It holds 9 reactions and 13 genes.

1. N-acetylglutamate synthase (ACGS), EC 2.3.1.1
   Acetyl-CoA + L-glutamate → N-acetyl-L-glutamate(2-) + CoA + H+  (cytosol)
   Genes: 1155130.3.945_19_1.peg or 1155130.3.945_19_1.peg
   MetaNetX MNXR30582

2. Acetylornithine deacetylase, reversible (ACODAr), EC 3.5.1.14, 3.5.1.16
   N(2)-acetyl-L-ornithine + H2O ⇌ Acetate + Ornithine  (cytosol)
   Genes: 1155130.3.392_16.peg or 1155130.3.943_8.peg
   MetaNetX MNXR30607

3. Glycine Amidinotransferase, Cytosolic (GLYAMDTRc), EC 2.1.4.1
   L-arginine + Glycine ⇌ guanidinoacetic acid + Ornithine  (cytosol)
   Genes: WP_002484454.1 or HMPREF1385_RS06025
   MetaNetX MNXR100312

4. ornithine carbamoyltransferase (OCBT), EC 2.1.3.3
   Carbamoyl phosphate + Ornithine ⇌ L-citrulline + H+ + phosphate  (cytosol)
   Genes: 1155130.3.1705_21.peg or 1155130.3.1798_21.peg
   MetaNetX MNXR51003

5. L Citrulline N5 carbamoyldihydrolase (CITRHi)
   L-citrulline + H2O + 2 H+ → CO2 + Ammonium + Ornithine  (cytosol)
   Genes: HMPREF1385_RS11385 or HMPREF1385_RS01150 or WP_001830433.1

6. Ornithine Decarboxylase (ORNDC), EC 4.1.1.17
   H+ + Ornithine → CO2 + Putrescine  (cytosol)
   Genes: WP_002446411.1 or HMPREF1385_RS07765
   Rhea 22967; KEGG R00670; MetaNetX MNXR102209

7. Spermidine Synthase (SPMS), EC 2.5.1.16
   S-Adenosylmethioninamine + Putrescine → 5-Methylthioadenosine + H+ + Spermidine  (cytosol)
   KEGG R01920; MetaNetX MNXR95860

8. N-acetyl-g-glutamyl-phosphate reductase (AGPR), EC 1.2.1.38
   2-acetamido-5-oxopentanoate + NADP+ + phosphate ⇌ N-acetyl-L-gamma-glutamyl phosphate(3-) + H+ + NADPH  (cytosol)
   Genes: 1155130.3.944_5.peg
   MetaNetX MNXR571

9. L-Glutamate 5-Semialdehyde Dehydratase (Spontaneous) (G5SADs)
   L-Glutamate 5-semialdehyde → 1-Pyrroline-5-carboxylate + H2O + H+  (cytosol)
   Rhea 28237; KEGG R03314; MetaNetX MNXR99897